One subsystem of HOT1A3_2OrMore_gapfill_model_SEED_model (wosnat/HOT1A3-model), a genome-scale metabolic model of an organism or community that the file does not name: 12 reactions and 8 genes.
The model file names no subsystems; reactions are grouped by the subsystem or pathway that their identifiers have in BiGG, VMH, KEGG or MetaCyc, so a group may be only a fragment of its pathway.

1. maltose glucohydrolase, EC 3.2.1.20
   H2O + Maltose → 2 D-Glucose  (cytosol_0)
   Genes: ACZ81_RS14000

2. Amylomaltase (maltotetraose), EC 2.4.1.25, 2.4.1.8, 3.2.1.20
   Maltose + Maltotetraose ⇌ D-Glucose + Maltopentaose  (cytosol_0)
   Genes: ACZ81_RS11720

3. D-Glucoside glucohydrolase, EC 3.2.1.21
   H2O + D-Glucoside ⇌ D-Glucose + ROH  (cytosol_0)
   Genes: ACZ81_RS18575 or ACZ81_RS19780

4. Amylomaltase (maltopentaose), EC 2.4.1.25, 2.4.1.8, 3.2.1.20
   Maltose + Maltopentaose ⇌ D-Glucose + Maltohexaose  (cytosol_0)
   Genes: ACZ81_RS11720

5. Amylomaltase (maltotriose), EC 2.4.1.25, 2.4.1.8, 3.2.1.20
   Maltose + Amylotriose ⇌ D-Glucose + Maltotetraose  (cytosol_0)
   Genes: ACZ81_RS11720

6. alpha,alpha-Trehalose glucohydrolase, EC 3.2.1.28
   H2O + TRHL ⇌ 2 D-Glucose  (cytosol_0)
   Genes: ACZ81_RS01520

7. 1,4-alpha-D-Glucan:orthophosphate alpha-D-glucosyltransferase, EC 2.4.1.1
   Phosphate + Starch ⇌ Glucose-1-phosphate + Amylose  (cytosol_0)
   Genes: ACZ81_RS07425

8. ATP alpha D glucose 1 phosphate adenylyltransferase, EC 2.7.7.27
   ATP + Glucose-1-phosphate → PPi + ADPglucose  (cytosol_0)
   Genes: ACZ81_RS08230

9. sucrose phosphate alpha D glucosyltransferase, EC 2.4.1.7
   Phosphate + Sucrose ⇌ D-Fructose + Glucose-1-phosphate  (cytosol_0)
   Genes: ACZ81_RS12205

10. cellobiose glucohydrolase, EC 3.2.1.21
   H2O + CELB → 2 beta-D-Glucose  (cytosol_0)
   Genes: ACZ81_RS19780 or ACZ81_RS18575

11. cellobiose glucohydrolase, EC 3.2.1.21, 3.2.1.74
   H2O + CELB → 2 D-Glucose  (cytosol_0)
   Genes: ACZ81_RS19780 or ACZ81_RS18575

12. cellobiose glucohydrolase, EC 3.2.1.21
   H2O + beta-Cellobiose → 2 beta-D-Glucose  (cytosol_0)
   Genes: ACZ81_RS19780 or ACZ81_RS18575

Genes: ACZ81_RS14000, ACZ81_RS07425, ACZ81_RS11720, ACZ81_RS08230, ACZ81_RS18575, ACZ81_RS19780, ACZ81_RS01520, ACZ81_RS12205

Subsystem: Starch and sucrose metabolism